Pathway: Biosynthesis of secondary metabolites - Arenibacter algicola (part 3 of 3)
KEGG pathway aalg01110
Organism: Arenibacter algicola (Prokaryotes > Bacteria > Bacteroidota > Arenibacter)
Derived from the reference map by orthology, which does not show that the pathway is active here.

Further reactions:
ADP <=> ATP. ATP + NDP <=> ADP + Nucleoside triphosphate (R00331, EC 2.7.4.6). Catalysed by nucleoside-diphosphate kinase: ndk (AREALGSMS7_02680).
L-Ornithine <=> L-Glutamate 5-semialdehyde. L-Ornithine + 2-Oxoglutarate <=> L-Glutamate 5-semialdehyde + L-Glutamate (R00667, EC 2.6.1.13). Catalysed by ornithine--oxo-acid transaminase: rocD2 (AREALGSMS7_04882).
L-Glutamate 5-semialdehyde <=> L-Glutamyl 5-phosphate. L-Glutamate 5-semialdehyde + Orthophosphate + NADP+ <=> L-Glutamyl 5-phosphate + NADPH + H+ (R03313, EC 1.2.1.41). Catalysed by glutamate-5-semialdehyde dehydrogenase: AREALGSMS7_00805, AREALGSMS7_02107.
N-Acetyl-L-glutamate 5-semialdehyde <=> N-Acetyl-L-glutamate 5-phosphate. N-Acetyl-L-glutamate 5-semialdehyde + Orthophosphate + NADP+ <=> N-Acetyl-L-glutamate 5-phosphate + NADPH + H+ (R03443, EC 1.2.1.38). Catalysed by N-acetyl-gamma-glutamyl-phosphate reductase: argC (AREALGSMS7_00808).
S-Adenosylmethioninamine + Putrescine <=> Spermidine. S-Adenosylmethioninamine + Putrescine <=> 5'-Methylthioadenosine + Spermidine (R01920, EC 2.5.1.16). Catalysed by spermidine synthase: speE (AREALGSMS7_02375).
sn-Glycerol 3-phosphate <=> Glycerone phosphate. sn-Glycerol 3-phosphate + NAD+ <=> Glycerone phosphate + NADH + H+ (R00842, EC 1.1.1.94). Catalysed by glycerol-3-phosphate dehydrogenase (NAD(P)+): gpsA (AREALGSMS7_01023).
sn-Glycerol 3-phosphate <=> Glycerone phosphate. sn-Glycerol 3-phosphate + NADP+ <=> Glycerone phosphate + NADPH + H+ (R00844, EC 1.1.1.94). Catalysed by glycerol-3-phosphate dehydrogenase (NAD(P)+): gpsA.
sn-Glycerol 3-phosphate <=> Glycerone phosphate. sn-Glycerol 3-phosphate + FAD <=> Glycerone phosphate + FADH2 (R00848, EC 1.1.5.3). Catalysed by glycerol-3-phosphate dehydrogenase: glpD (AREALGSMS7_01024).
D-Ribulose 5-phosphate <=> D-Xylulose 5-phosphate (R01529, EC 5.1.3.1). Catalysed by ribulose-phosphate 3-epimerase: rpe (AREALGSMS7_02525).
2-Polyprenyl-6-methoxy-1,4-benzoquinone <=> 2-Polyprenyl-3-methyl-6-methoxy-1,4-benzoquinone. 2-Polyprenyl-6-methoxy-1,4-benzoquinone + S-Adenosyl-L-methionine <=> 2-Polyprenyl-3-methyl-6-methoxy-1,4-benzoquinone + S-Adenosyl-L-homocysteine (R08774). Catalysed by demethylmenaquinone methyltransferase / 2-methoxy-6-polyprenyl-1,4-benzoquinol methylase: AREALGSMS7_02539.
D-Fructose 6-phosphate <=> D-Fructose 1,6-bisphosphate. ATP + D-Fructose 6-phosphate <=> ADP + D-Fructose 1,6-bisphosphate (R00756, EC 2.7.1.11). Catalysed by 6-phosphofructokinase 1: AREALGSMS7_00179, AREALGSMS7_02345; 6-phosphofructokinase 2: pfkB (AREALGSMS7_03565).
D-Fructose 1,6-bisphosphate <=> Glycerone phosphate + D-Glyceraldehyde 3-phosphate (R01068, EC 4.1.2.13). Catalysed by fructose-bisphosphate aldolase, class II: fba (AREALGSMS7_02053), fbaA (AREALGSMS7_02535); fructose-bisphosphate aldolase, class I: fbaB (AREALGSMS7_02354).
D-Glyceraldehyde 3-phosphate <=> Glycerone phosphate (R01015, EC 5.3.1.1). Catalysed by triosephosphate isomerase (TIM): tpiA (AREALGSMS7_02947).
D-Glyceraldehyde 3-phosphate <=> 3-Phospho-D-glyceroyl phosphate. D-Glyceraldehyde 3-phosphate + Orthophosphate + NAD+ <=> 3-Phospho-D-glyceroyl phosphate + NADH + H+ (R01061, EC 1.2.1.12, 1.2.1.59). Catalysed by glyceraldehyde 3-phosphate dehydrogenase (phosphorylating): gap1 (AREALGSMS7_00095), gapA (AREALGSMS7_00178), gap2 (AREALGSMS7_04682); glyceraldehyde-3-phosphate dehydrogenase (NAD(P)+) (phosphorylating): AREALGSMS7_02355.
D-Glyceraldehyde 3-phosphate <=> 3-Phospho-D-glyceroyl phosphate. D-Glyceraldehyde 3-phosphate + Orthophosphate + NADP+ <=> 3-Phospho-D-glyceroyl phosphate + NADPH + H+ (R01063, EC 1.2.1.59). Catalysed by glyceraldehyde-3-phosphate dehydrogenase (NAD(P)+) (phosphorylating): AREALGSMS7_02355.
D-Glyceraldehyde 3-phosphate + D-Fructose 6-phosphate <=> D-Erythrose 4-phosphate + D-Xylulose 5-phosphate. D-Fructose 6-phosphate + D-Glyceraldehyde 3-phosphate <=> D-Erythrose 4-phosphate + D-Xylulose 5-phosphate (R01067, EC 2.2.1.1). Catalysed by transketolase: tktB (AREALGSMS7_04918), AREALGSMS7_04919.
D-Glyceraldehyde 3-phosphate + Sedoheptulose 7-phosphate <=> D-Xylulose 5-phosphate + D-Ribose 5-phosphate. Sedoheptulose 7-phosphate + D-Glyceraldehyde 3-phosphate <=> D-Ribose 5-phosphate + D-Xylulose 5-phosphate (R01641, EC 2.2.1.1). Catalysed by transketolase: tktB, AREALGSMS7_04919.
D-Ribose 5-phosphate <=> 5-Phospho-alpha-D-ribose 1-diphosphate. ATP + D-Ribose 5-phosphate <=> AMP + 5-Phospho-alpha-D-ribose 1-diphosphate (R01049, EC 2.7.6.1). Catalysed by ribose-phosphate pyrophosphokinase: AREALGSMS7_01868, AREALGSMS7_02337.
D-Ribose 5-phosphate <=> D-Ribulose 5-phosphate (R01056, EC 5.3.1.6). Catalysed by ribose 5-phosphate isomerase A: rpiA (AREALGSMS7_04774); ribose 5-phosphate isomerase B: ywlF (AREALGSMS7_01375).
D-Glyceraldehyde 3-phosphate + Sedoheptulose 7-phosphate <=> D-Erythrose 4-phosphate + D-Fructose 6-phosphate. Sedoheptulose 7-phosphate + D-Glyceraldehyde 3-phosphate <=> D-Erythrose 4-phosphate + D-Fructose 6-phosphate (R08575, EC 2.2.1.2). Catalysed by transaldolase: tal (AREALGSMS7_04613).
D-Fructose 6-phosphate <=> D-Fructose 1,6-bisphosphate. D-Fructose 1,6-bisphosphate + H2O <=> D-Fructose 6-phosphate + Orthophosphate (R00762, EC 3.1.3.11). Catalysed by fructose-1,6-bisphosphatase I: AREALGSMS7_01893, AREALGSMS7_03151.
2-Oxoadipate <=> Glutaryl-CoA. 2-Oxoadipate + CoA + NAD+ <=> Glutaryl-CoA + CO2 + NADH + H+ (R01933, EC 1.2.1.-). Catalysed by dihydrolipoyl dehydrogenase: lpdC, lpd; 2-oxoglutarate dehydrogenase E2 component (dihydrolipoamide succinyltransferase): sucB, odhB.
Glutaryl-CoA <=> Crotonoyl-CoA. Glutaryl-CoA + Electron-transferring flavoprotein <=> Crotonoyl-CoA + Reduced electron-transferring flavoprotein + CO2 (R02488, EC 1.3.8.6). Catalysed by glutaryl-CoA dehydrogenase: mmgC (AREALGSMS7_01909).
Deacetylcephalosporin C <=> Cephalosporin C. Cephalosporin C + H2O <=> Deacetylcephalosporin C + Acetate (R03062, EC 3.1.1.41). Catalysed by cephalosporin-C deacetylase: axe7A (AREALGSMS7_03788).
Indole <=> L-Tryptophan. L-Serine + Indole <=> L-Tryptophan + H2O (R00674, EC 4.2.1.20). Catalysed by tryptophan synthase alpha chain: trpA; tryptophan synthase beta chain: AREALGSMS7_00037, AREALGSMS7_04522.
L-Arginine <=> Agmatine. L-Arginine <=> Agmatine + CO2 (R00566, EC 4.1.1.19). Catalysed by arginine decarboxylase: speA (AREALGSMS7_01796).
Agmatine <=> N-Carbamoylputrescine. Agmatine + H2O <=> N-Carbamoylputrescine + Ammonia (R01416, EC 3.5.3.12). Catalysed by agmatine deiminase: AREALGSMS7_04382.
N1-(3-Aminopropyl)agmatine <=> Spermidine. N1-(3-Aminopropyl)agmatine + H2O <=> Spermidine + Urea (R10347, EC 3.5.3.24). Catalysed by N1-aminopropylagmatine ureohydrolase: AREALGSMS7_01797.
Propanoyl-CoA <=> (S)-Methylmalonyl-CoA. ATP + Propanoyl-CoA + HCO3- <=> ADP + Orthophosphate + (S)-Methylmalonyl-CoA (R01859, EC 6.4.1.3). Catalysed by propionyl-CoA carboxylase beta subunit: pccB (AREALGSMS7_00223).
Prephenate <=> 3-(4-Hydroxyphenyl)pyruvate. Prephenate + NAD+ <=> 3-(4-Hydroxyphenyl)pyruvate + CO2 + NADH + H+ (R01728, EC 1.3.1.12). Catalysed by prephenate dehydrogenase: tyrA (AREALGSMS7_02474).
Isocitrate <=> Oxalosuccinate. Isocitrate + NADP+ <=> Oxalosuccinate + NADPH + H+ (R01899, EC 1.1.1.42). Catalysed by isocitrate dehydrogenase: icd (AREALGSMS7_04686).
Oxalosuccinate <=> 2-Oxoglutarate. Oxalosuccinate <=> 2-Oxoglutarate + CO2 (R00268, EC 1.1.1.42). Catalysed by isocitrate dehydrogenase: icd.
(S)-Malate <=> Fumarate. (S)-Malate <=> Fumarate + H2O (R01082, EC 4.2.1.2). Catalysed by fumarate hydratase, class II: fumC (AREALGSMS7_03916).
D-Glucose 1-phosphate <=> alpha-D-Glucose 6-phosphate (R00959, EC 5.4.2.2). Catalysed by phosphoglucomutase: pgcA (AREALGSMS7_03922).
alpha-D-Glucose 6-phosphate <=> beta-D-Glucose 6-phosphate (R02739, EC 5.3.1.9). Catalysed by glucose-6-phosphate isomerase: pgi (AREALGSMS7_00984).
beta-D-Glucose 6-phosphate <=> D-Glucono-1,5-lactone 6-phosphate. beta-D-Glucose 6-phosphate + NADP+ <=> D-Glucono-1,5-lactone 6-phosphate + NADPH + H+ (R02736, EC 1.1.1.363, 1.1.1.49). Catalysed by glucose-6-phosphate 1-dehydrogenase: zwf (AREALGSMS7_04749).
D-Glucono-1,5-lactone 6-phosphate <=> 6-Phospho-D-gluconate. D-Glucono-1,5-lactone 6-phosphate + H2O <=> 6-Phospho-D-gluconate (R02035, EC 3.1.1.31). Catalysed by 6-phosphogluconolactonase: AREALGSMS7_04748; 6-phosphogluconolactonase: AREALGSMS7_02019.
6-Phospho-D-gluconate <=> D-Ribulose 5-phosphate. 6-Phospho-D-gluconate + NADP+ <=> D-Ribulose 5-phosphate + CO2 + NADPH + H+ (R01528, EC 1.1.1.44). Catalysed by 6-phosphogluconate dehydrogenase: gndA (AREALGSMS7_04750).
6-Phospho-D-gluconate <=> D-Ribulose 5-phosphate. 6-Phospho-D-gluconate + NAD+ <=> D-Ribulose 5-phosphate + CO2 + NADH + H+ (R10221, EC 1.1.1.343). Catalysed by 6-phosphogluconate dehydrogenase: gndA.
beta-D-Glucose 6-phosphate <=> D-Glucono-1,5-lactone 6-phosphate. beta-D-Glucose 6-phosphate + NAD+ <=> D-Glucono-1,5-lactone 6-phosphate + NADH + H+ (R10907, EC 1.1.1.363). Catalysed by glucose-6-phosphate 1-dehydrogenase: zwf.
alpha-D-Glucose 6-phosphate <=> beta-D-Fructose 6-phosphate (R02740, EC 5.3.1.9). Catalysed by glucose-6-phosphate isomerase: pgi.
alpha-D-Glucose 6-phosphate <=> D-Fructose 6-phosphate (R13199, EC 5.3.1.9). Catalysed by glucose-6-phosphate isomerase: pgi.
D-Glucose 1-phosphate <=> D-Glucose 6-phosphate (R08639, EC 5.4.2.2). Catalysed by phosphoglucomutase: pgcA.
D-Glucose 6-phosphate <=> D-Glucose. ATP + D-Glucose <=> ADP + D-Glucose 6-phosphate (R00299, EC 2.7.1.2). Catalysed by glucokinase: glk (AREALGSMS7_03564); glucokinase: glcK (AREALGSMS7_01744).
D-Glucono-1,5-lactone <=> D-Gluconic acid. D-Glucono-1,5-lactone + H2O <=> D-Gluconic acid (R01519, EC 3.1.1.17). Catalysed by gluconolactonase: AREALGSMS7_01300, AREALGSMS7_01370, AREALGSMS7_03366.
D-Gluconic acid <=> 6-Phospho-D-gluconate. ATP + D-Gluconic acid <=> ADP + 6-Phospho-D-gluconate (R01737, EC 2.7.1.12). Catalysed by gluconokinase: AREALGSMS7_04642.
D-Glucose <=> D-Glucono-1,5-lactone. D-Glucose + Ubiquinone <=> D-Glucono-1,5-lactone + Ubiquinol (R06620, EC 1.1.5.2). Catalysed by quinoprotein glucose dehydrogenase: AREALGSMS7_00638, AREALGSMS7_01366, AREALGSMS7_01598.
D-Glucose 6-phosphate <=> D-Fructose 6-phosphate (R00771, EC 5.3.1.9). Catalysed by glucose-6-phosphate isomerase: pgi.
myo-Inositol <=> 2,4,6/3,5-Pentahydroxycyclohexanone. myo-Inositol + NAD+ <=> 2,4,6/3,5-Pentahydroxycyclohexanone + NADH + H+ (R01183, EC 1.1.1.18). Catalysed by myo-inositol 2-dehydrogenase / D-chiro-inositol 1-dehydrogenase: AREALGSMS7_02060.
Starch <=> D-Glucose 1-phosphate. Starch + Orthophosphate <=> Amylose + D-Glucose 1-phosphate (R02111, EC 2.4.1.1). Catalysed by glycogen phosphorylase: AREALGSMS7_02349, AREALGSMS7_03542.
Starch <=> Maltose + Dextrin. Starch <=> Dextrin + Maltose (R02112, EC 3.2.1.1). Catalysed by alpha-amylase: malS (AREALGSMS7_04723).
Maltodextrin <=> Maltose. Maltodextrin + H2O <=> Maltose (R11262, EC 3.2.1.1). Catalysed by alpha-amylase: malS.
Succinate <=> Succinyl-CoA. ATP + Succinate + CoA <=> ADP + Orthophosphate + Succinyl-CoA (R00405, EC 6.2.1.5). Catalysed by succinyl-CoA synthetase alpha subunit: sucD (AREALGSMS7_04273); succinyl-CoA synthetase beta subunit: sucC (AREALGSMS7_03333).
Succinate <=> Fumarate. Quinone + Succinate <=> Hydroquinone + Fumarate (R02164, EC 1.3.5.1). Catalysed by succinate dehydrogenase flavoprotein subunit: frdA (AREALGSMS7_01476); succinate dehydrogenase iron-sulfur subunit: frdB (AREALGSMS7_01474); succinate dehydrogenase cytochrome b subunit: AREALGSMS7_01477.
L-Threonine <=> Glycine. L-Threonine <=> Glycine + Acetaldehyde (R00751, EC 4.1.2.48). Catalysed by threonine aldolase: ltaA (AREALGSMS7_04524).
L-Threonine <=> 2-Oxobutanoate. L-Threonine <=> 2-Oxobutanoate + Ammonia (R00996, EC 4.3.1.19). Catalysed by threonine dehydratase: ilvA.
Links Echinenone and 3'-Hydroxyechinenone. Echinenone + 2 Reduced ferredoxin + H+ + Oxygen <=> 3'-Hydroxyechinenone + 2 Oxidized ferredoxin + H2O (R07561, EC 1.14.15.24). Catalysed by beta-carotene 3-hydroxylase: AREALGSMS7_02442, AREALGSMS7_04935.
Links 3'-Hydroxyechinenone and Adonixanthin. 3'-Hydroxyechinenone + 2 Reduced ferredoxin + H+ + Oxygen <=> Adonixanthin + 2 Oxidized ferredoxin + H2O (R07569, EC 1.14.15.24). Catalysed by beta-carotene 3-hydroxylase: AREALGSMS7_02442, AREALGSMS7_04935.
Echinenone <=> 3-Hydroxyechinenone. Echinenone + 2 Reduced ferredoxin + H+ + Oxygen <=> 3-Hydroxyechinenone + 2 Oxidized ferredoxin + H2O (R07562, EC 1.14.15.24). Catalysed by beta-carotene 3-hydroxylase: AREALGSMS7_02442, AREALGSMS7_04935.
3-Hydroxyechinenone <=> Adonixanthin. 3-Hydroxyechinenone + 2 Reduced ferredoxin + H+ + Oxygen <=> Adonixanthin + 2 Oxidized ferredoxin + H2O (R07570, EC 1.14.15.24). Catalysed by beta-carotene 3-hydroxylase: AREALGSMS7_02442, AREALGSMS7_04935.
Penicillin <=> 6-Aminopenicillanate. Penicillin + H2O <=> Carboxylate + 6-Aminopenicillanate (R02170, EC 3.5.1.11). Catalysed by penicillin G amidase: quiP (AREALGSMS7_04155).
Fe-coproporphyrin III <=> Coproporphyrin III. Fe-coproporphyrin III + 2 H+ <=> Coproporphyrin III + Fe2+ (R11329, EC 4.99.1.9). Catalysed by protoporphyrin/coproporphyrin ferrochelatase: hemH.
Aminofructose 6-phosphate <=> Iminoerythrose 4-phosphate. Aminofructose 6-phosphate + D-Ribose 5-phosphate <=> Iminoerythrose 4-phosphate + Sedoheptulose 7-phosphate (R06590, EC 2.2.1.1). Catalysed by transketolase: tktB, AREALGSMS7_04919.
AMP <=> ADP. ATP + AMP <=> 2 ADP (R00127, EC 2.7.4.3). Catalysed by adenylate kinase: adk (AREALGSMS7_00396).
IMP <=> 1-(5'-Phosphoribosyl)-5-formamido-4-imidazolecarboxamide. IMP + H2O <=> 1-(5'-Phosphoribosyl)-5-formamido-4-imidazolecarboxamide (R01127, EC 3.5.4.10). Catalysed by phosphoribosylaminoimidazolecarboxamide formyltransferase / IMP cyclohydrolase: purH (AREALGSMS7_00723).
IMP <=> Xanthosine 5'-phosphate. IMP + NAD+ + H2O <=> Xanthosine 5'-phosphate + NADH + H+ (R01130, EC 1.1.1.205). Catalysed by IMP dehydrogenase: AREALGSMS7_03329.
Xanthosine 5'-phosphate <=> Xanthosine. Xanthosine 5'-phosphate + H2O <=> Xanthosine + Orthophosphate (R02719, EC 3.1.3.5). Catalysed by 5'-nucleotidase: AREALGSMS7_04657; 5'/3'-nucleotidase: surE (AREALGSMS7_00736).
Xanthosine <=> Xanthine. Xanthosine + Orthophosphate <=> Xanthine + alpha-D-Ribose 1-phosphate (R02297, EC 2.4.2.1). Catalysed by purine-nucleoside phosphorylase: punA (AREALGSMS7_00848); purine-nucleoside phosphorylase: deoD (AREALGSMS7_01199); purine/pyrimidine-nucleoside phosphorylase: AREALGSMS7_00664.
L-Asparagine <=> L-Aspartate. L-Asparagine + H2O <=> L-Aspartate + Ammonia (R00485, EC 3.5.1.1). Catalysed by L-asparaginase: ansA (AREALGSMS7_02212).
Sulfate <=> Adenylyl sulfate. ATP + Sulfate <=> Diphosphate + Adenylyl sulfate (R00529, EC 2.7.7.4). Catalysed by sulfate adenylyltransferase subunit 1: cysNC (AREALGSMS7_00357); sulfate adenylyltransferase subunit 2: cysD (AREALGSMS7_00358).
L-Asparagine <=> L-Aspartate. ATP + L-Aspartate + L-Glutamine + H2O <=> AMP + Diphosphate + L-Asparagine + L-Glutamate (R00578, EC 6.3.5.4). Catalysed by asparagine synthase (glutamine-hydrolysing): asnB (AREALGSMS7_02642).
N-Acetylornithine <=> L-Ornithine. N-Acetylornithine + H2O <=> Acetate + L-Ornithine (R00669, EC 3.5.1.16). Catalysed by acetylornithine deacetylase: AREALGSMS7_00801.
Ethanol <=> Acetaldehyde. Ethanol + NAD+ <=> Acetaldehyde + NADH + H+ (R00754, EC 1.1.1.1). Catalysed by alcohol dehydrogenase, propanol-preferring: adhA (AREALGSMS7_02912).
5-Phosphoribosylamine <=> 5-Phospho-alpha-D-ribose 1-diphosphate. 5-Phosphoribosylamine + Diphosphate + L-Glutamate <=> L-Glutamine + 5-Phospho-alpha-D-ribose 1-diphosphate + H2O (R01072, EC 2.4.2.14). Catalysed by amidophosphoribosyltransferase: purF (AREALGSMS7_01072).
L-Leucine <=> 4-Methyl-2-oxopentanoate. L-Leucine + 2-Oxoglutarate <=> 4-Methyl-2-oxopentanoate + L-Glutamate (R01090, EC 2.6.1.42). Catalysed by branched-chain amino acid aminotransferase: ilvE, dat, ilvK.
Butanoyl-CoA <=> Crotonoyl-CoA. Butanoyl-CoA + NAD+ <=> Crotonoyl-CoA + NADH + H+ (R01171, EC 1.3.1.44). Catalysed by enoyl-[acyl-carrier protein] reductase / trans-2-enoyl-CoA reductase (NAD+): fabV (AREALGSMS7_00271).
Butanoyl-CoA <=> Crotonoyl-CoA. Butanoyl-CoA + FAD <=> FADH2 + Crotonoyl-CoA (R01175, EC 1.3.3.6, 1.3.8.7). Catalysed by acyl-CoA oxidase: AREALGSMS7_02280; acyl-CoA dehydrogenase: bbsG (AREALGSMS7_02916).
alpha-D-Glucose <=> beta-D-Glucose (R01602, EC 5.1.3.3). Catalysed by aldose 1-epimerase: AREALGSMS7_03095, AREALGSMS7_03380.
beta-D-Glucose <=> beta-D-Glucose 6-phosphate. ATP + beta-D-Glucose <=> ADP + beta-D-Glucose 6-phosphate (R01600, EC 2.7.1.2). Catalysed by glucokinase: glk; glucokinase: glcK.
beta-D-Glucose <=> beta-D-Glucose 6-phosphate. Polyphosphate + beta-D-Glucose <=> Polyphosphate + beta-D-Glucose 6-phosphate (R02187, EC 2.7.1.63). Catalysed by polyphosphate glucokinase: ppgK (AREALGSMS7_02619).
alpha-D-Glucose <=> alpha-D-Glucose 6-phosphate. ATP + alpha-D-Glucose <=> ADP + alpha-D-Glucose 6-phosphate (R01786, EC 2.7.1.2). Catalysed by glucokinase: glk; glucokinase: glcK.
alpha-D-Glucose <=> alpha-D-Glucose 6-phosphate. Polyphosphate + alpha-D-Glucose <=> Polyphosphate + alpha-D-Glucose 6-phosphate (R02189, EC 2.7.1.63). Catalysed by polyphosphate glucokinase: ppgK.
N-Acetylornithine <=> N-Acetyl-L-glutamate 5-semialdehyde. N-Acetylornithine + 2-Oxoglutarate <=> N-Acetyl-L-glutamate 5-semialdehyde + L-Glutamate (R02283, EC 2.6.1.11). Catalysed by acetylornithine/N-succinyldiaminopimelate aminotransferase: AREALGSMS7_00806, AREALGSMS7_04859.
Prunasin <=> Mandelonitrile. Prunasin + H2O <=> Mandelonitrile + D-Glucose (R02558, EC 3.2.1.21). Catalysed by beta-glucosidase: bglB, AREALGSMS7_02550; beta-glucosidase: AREALGSMS7_01899.
Prunasin <=> Amygdalin. Prunasin + D-Glucose <=> Amygdalin + H2O (R02985, EC 3.2.1.21). Catalysed by beta-glucosidase: bglB, AREALGSMS7_02550; beta-glucosidase: AREALGSMS7_01899.
(S)-3-Hydroxybutanoyl-CoA <=> Crotonoyl-CoA. (S)-3-Hydroxybutanoyl-CoA <=> Crotonoyl-CoA + H2O (R03026, EC 4.2.1.150). Catalysed by short-chain-enoyl-CoA hydratase: AREALGSMS7_01541.
(S)-2-Methylbutanoyl-CoA <=> 2-Methylbut-2-enoyl-CoA. (S)-2-Methylbutanoyl-CoA + Acceptor <=> 2-Methylbut-2-enoyl-CoA + Reduced acceptor (R03172, EC 1.3.8.7). Catalysed by acyl-CoA dehydrogenase: bbsG.
5-Phosphoribosylamine <=> 5'-Phosphoribosylglycinamide. ATP + 5-Phosphoribosylamine + Glycine <=> ADP + Orthophosphate + 5'-Phosphoribosylglycinamide (R04144, EC 6.3.4.13). Catalysed by phosphoribosylamine---glycine ligase: AREALGSMS7_01407, AREALGSMS7_03275.
5'-Phosphoribosylglycinamide <=> 5'-Phosphoribosyl-N-formylglycinamide. 10-Formyltetrahydrofolate + 5'-Phosphoribosylglycinamide <=> Tetrahydrofolate + 5'-Phosphoribosyl-N-formylglycinamide (R04325, EC 2.1.2.2). Catalysed by phosphoribosylglycinamide formyltransferase 1: purN (AREALGSMS7_01069).
5'-Phosphoribosyl-N-formylglycinamide <=> 2-(Formamido)-N1-(5'-phosphoribosyl)acetamidine. ATP + 5'-Phosphoribosyl-N-formylglycinamide + L-Glutamine + H2O <=> ADP + Orthophosphate + 2-(Formamido)-N1-(5'-phosphoribosyl)acetamidine + L-Glutamate (R04463, EC 6.3.5.3). Catalysed by phosphoribosylformylglycinamidine synthase: purL (AREALGSMS7_04476).
2-(Formamido)-N1-(5'-phosphoribosyl)acetamidine <=> Aminoimidazole ribotide. ATP + 2-(Formamido)-N1-(5'-phosphoribosyl)acetamidine <=> ADP + Orthophosphate + Aminoimidazole ribotide (R04208, EC 6.3.3.1). Catalysed by phosphoribosylformylglycinamidine cyclo-ligase: purM (AREALGSMS7_04840).
Aminoimidazole ribotide <=> 5-Carboxyamino-1-(5-phospho-D-ribosyl)imidazole. ATP + Aminoimidazole ribotide + HCO3- <=> ADP + Orthophosphate + 5-Carboxyamino-1-(5-phospho-D-ribosyl)imidazole (R07404, EC 6.3.4.18). Catalysed by 5-(carboxyamino)imidazole ribonucleotide synthase: purK (AREALGSMS7_00397).
5-Carboxyamino-1-(5-phospho-D-ribosyl)imidazole <=> 1-(5-Phospho-D-ribosyl)-5-amino-4-imidazolecarboxylate (R07405, EC 5.4.99.18). Catalysed by 5-(carboxyamino)imidazole ribonucleotide mutase: purE (AREALGSMS7_00398).
1-(5-Phospho-D-ribosyl)-5-amino-4-imidazolecarboxylate <=> 1-(5'-Phosphoribosyl)-5-amino-4-(N-succinocarboxamide)-imidazole. ATP + 1-(5-Phospho-D-ribosyl)-5-amino-4-imidazolecarboxylate + L-Aspartate <=> ADP + Orthophosphate + 1-(5'-Phosphoribosyl)-5-amino-4-(N-succinocarboxamide)-imidazole (R04591, EC 6.3.2.6). Catalysed by phosphoribosylaminoimidazole-succinocarboxamide synthase: purC (AREALGSMS7_03312).
1-(5'-Phosphoribosyl)-5-amino-4-(N-succinocarboxamide)-imidazole <=> 1-(5'-Phosphoribosyl)-5-amino-4-imidazolecarboxamide. 1-(5'-Phosphoribosyl)-5-amino-4-(N-succinocarboxamide)-imidazole <=> Fumarate + 1-(5'-Phosphoribosyl)-5-amino-4-imidazolecarboxamide (R04559, EC 4.3.2.2). Catalysed by adenylosuccinate lyase: purB (AREALGSMS7_04730).
1-(5'-Phosphoribosyl)-5-amino-4-imidazolecarboxamide <=> 1-(5'-Phosphoribosyl)-5-formamido-4-imidazolecarboxamide. 10-Formyltetrahydrofolate + 1-(5'-Phosphoribosyl)-5-amino-4-imidazolecarboxamide <=> Tetrahydrofolate + 1-(5'-Phosphoribosyl)-5-formamido-4-imidazolecarboxamide (R04560, EC 2.1.2.3). Catalysed by phosphoribosylaminoimidazolecarboxamide formyltransferase / IMP cyclohydrolase: purH.
2-Octaprenyl-6-methoxy-1,4-benzoquinone <=> 2-Octaprenyl-3-methyl-6-methoxy-1,4-benzoquinone. 2-Octaprenyl-6-methoxy-1,4-benzoquinone + S-Adenosyl-L-methionine <=> 2-Octaprenyl-3-methyl-6-methoxy-1,4-benzoquinone + S-Adenosyl-L-homocysteine (R04990). Catalysed by demethylmenaquinone methyltransferase / 2-methoxy-6-polyprenyl-1,4-benzoquinol methylase: AREALGSMS7_02539.
D-Fructose <=> D-Fructose 6-phosphate. ATP + D-Fructose <=> ADP + D-Fructose 6-phosphate (R00760, EC 2.7.1.4). Catalysed by fructokinase: scrK (AREALGSMS7_01039), AREALGSMS7_03015, AREALGSMS7_03113.
Sucrose <=> D-Fructose. Sucrose + H2O <=> D-Fructose + D-Glucose (R00801, EC 3.2.1.20). Catalysed by alpha-glucosidase: AREALGSMS7_00140, AREALGSMS7_02821.
UDP-glucose <=> alpha,alpha'-Trehalose 6-phosphate. UDP-glucose + alpha-D-Glucose 6-phosphate <=> UDP + alpha,alpha'-Trehalose 6-phosphate (R02737, EC 2.4.1.15). Catalysed by trehalose 6-phosphate synthase/phosphatase: otsA (AREALGSMS7_04228).
alpha,alpha'-Trehalose 6-phosphate <=> alpha,alpha-Trehalose. alpha,alpha'-Trehalose 6-phosphate + H2O <=> alpha,alpha-Trehalose + Orthophosphate (R02778, EC 3.1.3.12). Catalysed by trehalose 6-phosphate synthase/phosphatase: otsA.
(S)-3-Methyl-2-oxopentanoic acid + Enzyme N6-(lipoyl)lysine <=> [Dihydrolipoyllysine-residue (2-methylpropanoyl)transferase] S-(2-methylbutanoyl)dihydrolipoyllysine + CO2 (R04225, EC 1.2.4.4). Catalysed by 2-oxoisovalerate dehydrogenase E1 component: AREALGSMS7_04459.
Prephytoene diphosphate <=> all-trans-Phytoene + Diphosphate (R07270, EC 2.5.1.32). Catalysed by 15-cis-phytoene synthase: AREALGSMS7_02441, AREALGSMS7_04933.
Enzyme N6-(dihydrolipoyl)lysine + NAD+ <=> Enzyme N6-(lipoyl)lysine + NADH + H+ (R07618, EC 1.8.1.4). Catalysed by dihydrolipoyl dehydrogenase: lpdC, lpd.

Other genes on the map:
amiF (AREALGSMS7_04383): formamidase [K12251; EC 3.5.1.53]
AREALGSMS7_00944: repeat domain in Vibrio, Colwellia, Bradyrhizobium and Shewanella [K21162]

Modules complete in this genome:
Lysine biosynthesis, DAP aminotransferase pathway, aspartate => lysine (M00527)
Valine/isoleucine biosynthesis, pyruvate => valine / 2-oxobutanoate => isoleucine (M00019)
Tryptophan biosynthesis, chorismate => tryptophan (M00023)
C10-C20 isoprenoid biosynthesis, bacteria (M00364)
Histidine biosynthesis, PRPP => histidine (M00026)
Threonine biosynthesis, aspartate => homoserine => threonine (M00018)
Heme biosynthesis, plants and bacteria, glutamate => heme (M00121)
Lycopene biosynthesis, geranylgeranyl-PP => lycopene (M00097)
Leucine biosynthesis, 2-oxoisovalerate => 2-oxoisocaproate (M00432)
dTDP-L-Rha biosynthesis, Glc-1P => dTDP-L-Rha (M00793)
Zeaxanthin biosynthesis, lycopene => beta-carotene => zeaxanthin (M01045)

Related pathways:
Glycolysis / Gluconeogenesis; Citrate cycle (TCA cycle); Pentose phosphate pathway; Ascorbate and aldarate metabolism; Mycolic acid biosynthesis; Ubiquinone and other terpenoid-quinone biosynthesis; Arginine biosynthesis; Purine metabolism; Alanine, aspartate and glutamate metabolism; Glycine, serine and threonine metabolism; Monobactam biosynthesis; Cysteine and methionine metabolism; Valine, leucine and isoleucine degradation; Valine, leucine and isoleucine biosynthesis; Lysine biosynthesis; Penicillin and cephalosporin biosynthesis; Carbapenem biosynthesis; Histidine metabolism; Tryptophan metabolism; Phenylalanine, tyrosine and tryptophan biosynthesis; Novobiocin biosynthesis; Phosphonate and phosphinate metabolism; Cyanoamino acid metabolism; Starch and sucrose metabolism; Streptomycin biosynthesis; Polyketide sugar unit biosynthesis; Acarbose and validamycin biosynthesis; Glycerophospholipid metabolism; alpha-Linolenic acid metabolism; Glyoxylate and dicarboxylate metabolism; Butanoate metabolism; Riboflavin metabolism; Pantothenate and CoA biosynthesis; Porphyrin metabolism; Terpenoid backbone biosynthesis; Carotenoid biosynthesis; Biosynthesis of various plant secondary metabolites
